mitocore_updated_15_04 (prashantbajpai/metabolic-model-of-mitochondria): beta-Alanine metabolism
Organism: Homo sapiens
9 reactions and 1 gene.
The model file names no subsystems; reactions are grouped by the subsystem or pathway that their identifiers have in BiGG, VMH, KEGG or MetaCyc, so a group may be only a fragment of its pathway.

reaction | equation | compartment | EC | gene rule | PMID
APAT2rm beta-Alanine + 2-Oxoglutarate --> 3-Oxopropanoate + L-Glutamate | 2-Oxoglutarate + beta-Alanine <=> L-Glutamate + 3-Oxopropanoate | mitochondrion | 2.6.1.19, 2.6.1.55 | ABAT | -
Spermidine: (Acceptor) Oxidoreductase | H2O + Oxygen + Spermidine => 1 3 Diaminopropane C3H12N2 + 4-Aminobutyraldehyde + Hydrogen peroxide | cytosol | - | - | -
1, 3-Diaminopropane:Oxygen Oxidoreductase (Deaminating) | 1 3 Diaminopropane C3H12N2 + H2O + Oxygen => Beta-Aminopropion aldehyde + Hydrogen peroxide + Ammonia | cytosol | - | - | -
Beta-Aminopropion Aldehyde:NAD+ Oxidoreductase | Beta-Aminopropion aldehyde + H2O + NAD => beta-Alanine + 2 H + NADH | cytosol | - | - | -
L-Histidine:Beta-Alanine Ligase (AMP-Forming) | beta-Alanine + ATP + L-Histidine => AMP + L-Carnosine + H + Diphosphate | cytosol | - | - | -
Nalpha- (Beta-Alanyl)-L-Histidine Hydrolase Ir | L-Carnosine + H2O => beta-Alanine + L-Histidine | cytosol | - | - | -
Aldehyde Dehydrogenase (NAD+) | Beta-Aminopropion aldehyde + H2O + NADP => beta-Alanine + 2 H + NADPH | cytosol | - | - | -
Alpha-Aminobutyryl Histidine Hydrolase | Homocarnosine + H2O + H => 4-Aminobutanoate + L-Histidine | cytosol | 3.4.13.18, 3.4.13.20, 3.4.13.3 | - | - Closed in the default model.
3-Hydroxyisobutyryl Coenzyme A Hydrolase | 3-Hydroxypropionyl-CoA + H2O => 3-Hydroxypropanoate + CoA + H | mitochondrion | 3.1.2.4 | - | -